CoA synthesis in Homo sapiens
Subsystem of blankName (saracardoso/Metabolic_Models), a genome-scale metabolic model of Homo sapiens. It holds 3 reactions and 1 gene.

1. Pyrophasphatase (Dephospho Coenzyme A, Extracellular) (MAR08204)
   H2O + dephospho-CoA → AMP + 2 H+ + phosphopantetheine  (extracellular)
   MetaNetX MNXR97763 Closed in the default model.

2. Phosphatase, Extracellular (MAR08984)
   H2O + phosphopantetheine → Pi + pantetheine  (extracellular)
   MetaNetX MNXR102343 Closed in the default model.

3. Phosphopantothenate-Cysteine Ligase (MAR11416), EC 3.1.3.4
   ATP + cysteine + D-4-phosphopantothenate → (R)-4-phosphopantothenoyl-cysteine + AMP + H+ + PPi  (cytosol)
   Genes: PPCS
   MetaNetX MNXR103120